A KEGG organism pathway
Organism: Pseudomonas sp. SGAir0191
The steps and any description are KEGG's general ones. This genome's genes are matched to them by orthology.
Only part of this genome's gene assignments is listed here.

[Reaction sequence 1]
Step 1: Dimethylallyl diphosphate + Isopentenyl diphosphate => Geranyl diphosphate. Dimethylallyl diphosphate + Isopentenyl diphosphate <=> Diphosphate + Geranyl diphosphate (R01658, EC 2.5.1.1). Catalysed by geranylgeranyl diphosphate synthase, type II: ispA (CWR53_19775).
Step 2: Geranyl diphosphate + Isopentenyl diphosphate => trans,trans-Farnesyl diphosphate. Geranyl diphosphate + Isopentenyl diphosphate <=> Diphosphate + trans,trans-Farnesyl diphosphate (R02003, EC 2.5.1.10). Catalysed by geranylgeranyl diphosphate synthase, type II: ispA.
Step 3: trans,trans-Farnesyl diphosphate + Isopentenyl diphosphate => Geranylgeranyl diphosphate. trans,trans-Farnesyl diphosphate + Isopentenyl diphosphate <=> Diphosphate + Geranylgeranyl diphosphate (R02061, EC 2.5.1.29). Catalysed by geranylgeranyl diphosphate synthase, type II: ispA.

This pathway is Terpenoid backbone biosynthesis - Pseudomonas sp. SGAir0191.
KEGG pathway pssg00900
Class: Metabolism > Metabolism of terpenoids and polyketides
